Gut microbiome atlas model msp_0564: Butanoate metabolism
Organism: [Fusobacterium] sp. CAG:439 (metagenomic species pangenome msp_0564)
5 reactions.
The model file names no subsystems; reactions are grouped by the subsystem or pathway that their identifiers have in BiGG, VMH, KEGG or MetaCyc, so a group may be only a fragment of its pathway.

- NAD + CoA + Butanal => NADH + H+ + Butyryl-CoA in the cytosol. butyraldehyde:NAD+ oxidoreductase (CoA-acetylating) (EC 1.2.1.10, 1.2.1.57), no gene assigned.
- NADH + H+ + 4-Oxobutanoate => NAD + 4-Hydroxybutanoate in the cytosol. 4-Hydroxybutanoate:NAD+ oxidoreductase (EC 1.1.1.61), no gene assigned.
- H2O + NAD + 3-Butyn-1-al => NADH + 2 H+ + 3-Butynoate in the cytosol. 3-Butyn-1-al:NAD+ oxidoreductase (EC 1.2.1.3), no gene assigned.
- 4-Hydroxybutyryl-CoA <=> H2O + 3-Butenoyl-CoA in the cytosol. 4-hydroxybutyryl-CoA dehydratase (EC 4.2.1.120), no gene assigned.
- 3-Butenoyl-CoA <=> Crotonyl-CoA in the cytosol. Vinylacetyl-CoA delta3-delta2-isomerase (EC 5.3.3.3), no gene assigned.